Cardiolipin Biosynthesis CL(18:1(11Z)/18:1(9Z)/22:6(4Z,7Z,10Z,13Z,16Z,19Z)/18:1(9Z)) (SMP0070562, PW071578)

Organism: Mus musculus
Category: Metabolite Pathway / Metabolic
Propagated by homology from SMP0028666

Summary
Cardiolipin (CL) is an important component of the inner mitochondrial membrane where it constitutes about 20% of the total lipid composition. It is essential for the optimal function of numerous enzymes that are involved in mitochondrial energy metabolism (Wikipedia). Cardiolipin biosynthesis occurs mainly in the mitochondria, but there also exists an alternative synthesis route for CDP-diacylglycerol that takes place in the endoplasmic reticulum. This second route may supplement this pathway. All membrane-localized enzymes are coloured dark green in the image. First, dihydroxyacetone phosphate (or glycerone phosphate) from glycolysis is used by the cytosolic enzyme glycerol-3-phosphate dehydrogenase [NAD(+)] to synthesize sn-glycerol 3-phosphate. Second, the mitochondrial outer membrane enzyme glycerol-3-phosphate acyltransferase esterifies an acyl-group to the sn-1 position of sn-glycerol 3-phosphate to form 1-acyl-sn-glycerol 3-phosphate (lysophosphatidic acid or LPA). Third, the enzyme 1-acyl-sn-glycerol-3-phosphate acyltransferase converts LPA into phosphatidic acid (PA or 1,2-diacyl-sn-glycerol 3-phosphate) by esterifying an acyl-group to the sn-2 position of the glycerol backbone. PA is then transferred to the inner mitochondrial membrane to continue cardiolipin synthesis. Fourth, magnesium-dependent phosphatidate cytidylyltransferase catalyzes the conversion of PA into CDP-diacylglycerol. Fifth, CDP-diacylglycerol--glycerol-3-phosphate 3-phosphatidyltransferase synthesizes phosphatidylglycerophosphate (PGP). Sixth, phosphatidylglycerophosphatase and protein-tyrosine phosphatase dephosphorylates PGP to form phosphatidylglycerol (PG). Last, cardiolipin synthase catalyzes the synthesis of cardiolipin by transferring a phosphatidyl group from a second CDP-diacylglycerol to PG. It requires a divalent metal cation cofactor.

Steps
1. NADH + Dihydroxyacetone phosphate + Hydrogen Ion => NAD + Glycerol 3-phosphate; catalyst: Glycerol-3-phosphate dehydrogenase [NAD(+)], cytoplasmic (Gpd1)
2. Glycerol 3-phosphate + cis-Vaccenoyl-CoA => Coenzyme A + LPA(18:1(11Z)/0:0); catalyst: Glycerol-3-phosphate acyltransferase 1, mitochondrial (Gpam)
3. Oleoyl-CoA + LPA(18:1(11Z)/0:0) => Coenzyme A + PA(18:1(11Z)/18:1(9Z)); catalyst: 1-acyl-sn-glycerol-3-phosphate acyltransferase epsilon (Agpat5)
4. Transport: PA(18:1(11Z)/18:1(9Z)) [Mitochondrial Outer Membrane] => PA(18:1(11Z)/18:1(9Z)) [Mitochondrial Inner Membrane]
5. Cytidine triphosphate + PA(18:1(11Z)/18:1(9Z)) => CDP-DG(18:1(11Z)/18:1(9Z)) + Pyrophosphate; catalyst: Phosphatidate cytidylyltransferase 2 (Cds2); EC 2.7.7.41
6. CDP-DG(18:1(11Z)/18:1(9Z)) + Glycerol 3-phosphate => Cytidine monophosphate + PGP(18:1(11Z)/18:1(9Z)); catalyst: CDP-diacylglycerol--glycerol-3-phosphate 3-phosphatidyltransferase, mitochondrial (Pgs1); EC 2.7.8.5
7. PGP(18:1(11Z)/18:1(9Z)) + Water => PG(18:1(11Z)/18:1(9Z)) + Phosphate; catalyst: Phosphatidylglycerophosphatase and protein-tyrosine phosphatase 1 (Ptpmt1)
8. CDP-DG(22:6(4Z,7Z,10Z,13Z,16Z,19Z)/18:1(9Z)) + PG(18:1(11Z)/18:1(9Z)) => Cytidine monophosphate + CL(18:1(11Z)/18:1(9Z)/22:6(4Z,7Z,10Z,13Z,16Z,19Z)/18:1(9Z)); catalyst: Cardiolipin synthase (CMP-forming) (Crls1)

Linked pathways
Glycolysis via Dihydroxyacetone phosphate

Proteins
Glycerol-3-phosphate acyltransferase 1, mitochondrial (Gpam, Q61586); Phosphatidylglycerophosphatase and protein-tyrosine phosphatase 1 (Ptpmt1, Q66GT5); CDP-diacylglycerol--glycerol-3-phosphate 3-phosphatidyltransferase, mitochondrial (Pgs1, Q8BHF7); Phosphatidate cytidylyltransferase 2 (Cds2, Q99L43); 1-acyl-sn-glycerol-3-phosphate acyltransferase epsilon (Agpat5, Q9D1E8); Cardiolipin synthase (CMP-forming) (Crls1, Q80ZM8); Glycerol-3-phosphate dehydrogenase [NAD(+)], cytoplasmic (Gpd1, P13707)

Metabolites
CDP-DG(18:1(11Z)/18:1(9Z)); CDP-DG(22:6(4Z,7Z,10Z,13Z,16Z,19Z)/18:1(9Z)); CL(18:1(11Z)/18:1(9Z)/22:6(4Z,7Z,10Z,13Z,16Z,19Z)/18:1(9Z)); Coenzyme A; Cytidine monophosphate; Cytidine triphosphate; Dihydroxyacetone phosphate; Glycerol 3-phosphate; Hydrogen Ion; LPA(18:1(11Z)/0:0); NAD; NADH; Oleoyl-CoA; PA(18:1(11Z)/18:1(9Z)); PG(18:1(11Z)/18:1(9Z)); PGP(18:1(11Z)/18:1(9Z)); Phosphate; Pyrophosphate; Water; cis-Vaccenoyl-CoA

References
PMID 22409430